One subsystem of AGORA2 Ruminiclostridium thermocellum DSM 1313, a genome-scale metabolic model of Ruminiclostridium thermocellum DSM 1313, version 2.01: 17 reactions and 12 genes.

1. L-aspartate oxidase, EC 1.4.3.16
   L-aspartate + H2O + O2 => Hydrogen peroxide + Ammonium + Oxaloacetate  (cytosol)
   Genes: CLO1313_RS15335

2. L-aspartate oxidase, EC 1.4.3.16
   L-aspartate + Fumarate => H+ + Iminoaspartate + Succinate  (cytosol)

3. quinolinate synthase, EC 4.1.99.-
   Dihydroxyacetone phosphate + Iminoaspartate => 2 H2O + phosphate + quinolinate(2-)  (cytosol)
   Genes: CLO1313_RS15340

4. Nicotinate-Nucleotide Diphosphorylase (Carboxylating), EC 2.4.2.19
   2 H+ + 5-Phospho-alpha-D-ribose 1-diphosphate + quinolinate(2-) => CO2 + Nicotinate D-ribonucleotide + Diphosphate  (cytosol)
   Genes: CLO1313_RS15330

5. Nicotinate-Nucleotide Adenylyltransferase, EC 2.7.7.1, 2.7.7.18
   ATP + H+ + Nicotinate D-ribonucleotide => Deamino-NAD+ + Diphosphate  (cytosol)
   Genes: CLO1313_RS05180

6. NAD synthase (nh3), EC 6.3.1.5, 6.3.5.1
   ATP + Deamino-NAD+ + Ammonium => AMP + H+ + NAD+ + Diphosphate  (cytosol)
   Genes: CLO1313_RS09620

7. NAD Synthase (Glutamine-Hydrolysing), EC 6.3.5.1
   ATP + Deamino-NAD+ + L-glutamine + H2O => AMP + L-glutamate + H+ + NAD+ + Diphosphate  (cytosol)
   Genes: CLO1313_RS09620

8. Nicotinate-nucleotide dimethylbenzimidazole phosphoribosyltransferase, EC 2.4.2.21
   5,6-Dimethylbenzimidazole + Nicotinate D-ribonucleotide => N1-(5-Phospho-alpha-D-ribosyl)-5,6-dimethylbenzimidazole + H+ + Nicotinate  (cytosol)
   Genes: CLO1313_RS04910

9. NAPRTase, EC 2.4.2.11
   H+ + Nicotinate + 5-Phospho-alpha-D-ribose 1-diphosphate => Nicotinate D-ribonucleotide + Diphosphate  (cytosol)
   Genes: CLO1313_RS05505

10. nucleotide phosphatase, EC 2.4.2.1
   H+ + Nicotinate + alpha-D-Ribose 1-phosphate <=> Nicotinate D-ribonucleoside + phosphate  (cytosol)
   Genes: CLO1313_RS05375 or CLO1313_RS11880

11. L-aspartate oxidase, EC 1.4.3.16
   L-aspartate + O2 => Hydrogen peroxide + H+ + Iminoaspartate  (cytosol)
   Genes: CLO1313_RS15335

12. NAD Kinase, EC 2.7.1.23
   ATP + NAD+ => ADP + H+ + NADP+  (cytosol)
   Genes: CLO1313_RS07110

13. NAD kinase (dTTP), EC 2.7.1.23
   dTTP + NAD+ => dTDP + H+ + NADP+  (cytosol)
   Genes: CLO1313_RS07110

14. nicotinamide-nucleotide adenylyltransferase, EC 2.7.7.1, 2.7.7.18
   ATP + H+ + NMN => NAD+ + Diphosphate  (cytosol)
   Genes: CLO1313_RS01855

15. NMN phosphatase, EC 3.1.3.2
   ADP + H+ + NMN => ATP + N-Ribosylnicotinamide  (cytosol)
   Genes: CLO1313_RS01855

16. Purine-Nucleoside Phosphorylase, EC 2.4.2.-, 2.4.2.1
   phosphate + N-Ribosylnicotinamide <=> H+ + Nicotinamide + alpha-D-Ribose 1-phosphate  (cytosol)
   Genes: (CLO1313_RS05375 or CLO1313_RS11880) or CLO1313_RS05375

17. nicotinamidase, EC 3.5.1.19
   H2O + Nicotinamide => Nicotinate + Ammonium  (cytosol)
   Genes: CLO1313_RS05500

Genes: CLO1313_RS15335, CLO1313_RS07110, CLO1313_RS09620, CLO1313_RS05505, CLO1313_RS01855, CLO1313_RS05500, CLO1313_RS05180, CLO1313_RS04910, CLO1313_RS15330, CLO1313_RS05375, CLO1313_RS11880, CLO1313_RS15340

Subsystem: NAD metabolism